filtered-Reactions.tbl (DriesClose/Validation-PaRMMoSaHN): theophylline degradation
Organism: an organism or community that the file does not name
10 reactions and 3 genes.

reaction | equation | compartment | EC | gene rule | PMID
rxn01297_c0: hypoxanthine:NAD+ oxidoreductase | H2O + NAD + HYXN ⇌ H+ + NADH + XAN | cytosol | 1.17.1.4, 1.1.1.204 | HFBJIN_10310 or HFBJIN_10325 | -
rxn01522_c0: xanthine:NAD+ oxidoreductase | H2O + NAD + XAN ⇌ H+ + NADH + Urate | cytosol | 1.17.1.4, 1.1.1.204 | HFBJIN_10310 or HFBJIN_10325 | -
rxn01524_c0: Xanthine:oxygen oxidoreductase | H2O + O2 + XAN → H2O2 + Urate | cytosol | 1.17.3.2, 1.1.3.22 | HFBJIN_10320 | -
rxn01298_c0: Hypoxanthine:oxygen oxidoreductase | H2O + O2 + HYXN → H2O2 + XAN | cytosol | 1.17.3.2, 1.1.3.22 | HFBJIN_10320 | -
rxn07732_c0: 1-methylxanthine:oxygen oxidoreductase | H2O + O2 + 1-Methylxanthine → H2O2 + 1-Methyluric acid | cytosol | 1.17.3.2, 1.1.3.22 | HFBJIN_10320 | -
rxn07767_c0: 1,7-dimethylxanthine:oxygen oxidoreductase | H2O + O2 + Paraxanthine → H2O2 + 1,7-Dimethyluric acid | cytosol | 1.17.3.2, 1.1.3.22 | HFBJIN_10320 | -
rxn07768_c0: 3,7-dimethylxanthine:oxygen oxidoreductase | H2O + O2 + Theobromine → H2O2 + 3,7-Dimethyluric acid | cytosol | 1.17.3.2, 1.1.3.22 | HFBJIN_10320 | -
rxn07769_c0: 7-methylxanthine:oxygen oxidoreductase | H2O + O2 + 7-Methylxanthine → H2O2 + 7-Methyluric acid | cytosol | 1.17.3.2, 1.1.3.22 | HFBJIN_10320 | -
rxn11763_c0: 6-mercaptopurin:oxygen oxidoreductase | 2 H2O + 2 O2 + Mercaptopurine → 2 H2O2 + 6-Thiourate | cytosol | 1.17.3.2, 1.1.3.22 | HFBJIN_10320 | -
rxn14394_c0: 4-imidazolone-5-propanoate:oxygen oxidoreductase | H2O + H+ + O2 + 4-Imidazolone-5-propanoate → H2O2 + Hydantoin-propionate | cytosol | 1.17.3.2, 1.1.3.22 | HFBJIN_10320 | -

Genes: HFBJIN_10310, HFBJIN_10325, HFBJIN_10320